One subsystem of AGORA2 Enterococcus faecalis B1138, a genome-scale metabolic model of Enterococcus faecalis B1138, version 2.01: 30 reactions and 36 genes.

1. 6-phospho-beta-glucosidase, EC 3.2.1.86
   H2O + Salicin 6-phosphate → 2-(Hydroxymethyl)phenol + D-Glucose 6-phosphate  (cytosol)
   Genes: SO1_RS09620 or SO1_RS07870 or SO1_RS08695 or SO1_RS18835 or SO1_RS13910 or SO1_RS18840 or SO1_RS18930

2. alpha-D-Glucose 6-phosphate ketol-isomerase, EC 5.3.1.9
   D-Glucose 6-phosphate ⇌ beta-D-glucose 6-phosphate  (cytosol)
   Genes: SO1_RS08720

3. beta-D-Glucose 6-phosphate ketol-isomerase, EC 5.3.1.9
   beta-D-glucose 6-phosphate ⇌ D-Fructose 6-phosphate  (cytosol)
   Genes: SO1_RS08720

4. Phosphofructokinase, EC 2.7.1.11
   ATP + D-Fructose 6-phosphate → ADP + D-Fructose 1,6-bisphosphate + H+  (cytosol)
   Genes: 1157379.3.539_22.peg

5. Fructose-Bisphosphate Aldolase, EC 4.1.2.13
   D-Fructose 1,6-bisphosphate ⇌ Dihydroxyacetone phosphate + Glyceraldehyde 3-phosphate  (cytosol)
   Genes: 1157379.3.658_5.peg

6. Triose-Phosphate Isomerase, EC 5.3.1.1
   Dihydroxyacetone phosphate ⇌ Glyceraldehyde 3-phosphate  (cytosol)
   Genes: 1157379.3.1412_45.peg

7. Glyceraldehyde-3-Phosphate Dehydrogenase, EC 1.2.1.12, 1.2.1.59
   Glyceraldehyde 3-phosphate + NAD+ + phosphate ⇌ 3-Phospho-D-glyceroyl phosphate + H+ + NADH  (cytosol)

8. Phosphoglycerate Kinase, EC 2.7.2.3
   3-Phospho-D-glycerate + ATP ⇌ 3-Phospho-D-glyceroyl phosphate + ADP  (cytosol)
   Genes: 1157379.3.1413_30.peg

9. Fructose-Bisphosphatase, EC 3.1.3.11
   D-Fructose 1,6-bisphosphate + H2O → D-Fructose 6-phosphate + phosphate  (cytosol)
   Genes: 1157379.3.981_9.peg

10. Glucose-6-Phosphate Isomerase, EC 5.3.1.9
   D-Glucose 6-phosphate ⇌ D-Fructose 6-phosphate  (cytosol)
   Genes: 1157379.3.898_27.peg or 1157379.3.967_27.peg

11. phosphoglucomutase, EC 5.4.2.2
   beta D-Glucose 1-phosphate ⇌ beta-D-glucose 6-phosphate  (cytosol)
   Genes: SO1_RS06390 or SO1_RS16885

12. Phosphoglucomutase, EC 5.4.2.2, 5.4.2.5, 5.4.2.8
   D-Glucose 1-phosphate ⇌ D-Glucose 6-phosphate  (cytosol)

13. Salicin 6 phosphate glucohydrolase, EC 3.2.1.86
   H2O + Salicin 6-phosphate → 2-(Hydroxymethyl)phenol + beta-D-glucose 6-phosphate  (cytosol)
   Genes: SO1_RS18840 or SO1_RS18930 or SO1_RS09620 or SO1_RS08695 or SO1_RS07870 or SO1_RS13910 or SO1_RS18835

14. Arbutin 6-phosphate glucohydrolase, EC 3.2.1.86
   Arbutin 6-phosphate + H2O → D-Glucose 6-phosphate + Hydroquinone  (cytosol)
   Genes: SO1_RS09620 or SO1_RS08695 or SO1_RS07870 or SO1_RS18835 or SO1_RS13910 or SO1_RS18840 or SO1_RS18930

15. Arbutin 6-phosphate glucohydrolase, EC 3.2.1.86
   Arbutin 6-phosphate + H2O → beta-D-glucose 6-phosphate + Hydroquinone  (cytosol)
   Genes: SO1_RS18930 or SO1_RS18840 or SO1_RS13910 or SO1_RS18835 or SO1_RS07870 or SO1_RS08695 or SO1_RS09620

16. Acetyl Coenzyme A Synthetase, EC 6.2.1.1
   Acetate + ATP + CoA → Acetyl-CoA + AMP + Diphosphate  (cytosol)

17. pyruvate dehydrogenase (dihydrolipoamide) reversible, EC 2.3.1.12
   S-Acetyldihydrolipoamide + CoA ⇌ Acetyl-CoA + dihydrolipoamide  (cytosol)
   Genes: SO1_RS08420

18. pyruvate dehydrogenase (dihydrolipoamide dehydrogenase), EC 1.8.1.4
   dihydrolipoamide + NAD+ → H+ + lipoamide + NADH  (cytosol)
   Genes: SO1_RS08425 or SO1_RS15690

19. alcohol dehydrogenase (ethanol), EC 1.1.1.1, 1.1.1.71
   Ethanol + NAD+ ⇌ Acetaldehyde + H+ + NADH  (cytosol)
   Genes: SO1_RS09755 or SO1_RS06115 or SO1_RS10650

20. 6-phospho-beta-glucosidase, EC 3.2.1.86
   6-Phospho-beta-D-glucosyl-(1,4)-D-glucose + H2O → D-Glucose 6-phosphate + D-glucose  (cytosol)
   Genes: SO1_RS07870 or SO1_RS08695 or SO1_RS09620 or SO1_RS13910 or SO1_RS18835 or SO1_RS18840 or SO1_RS18930

21. aldose 1-epimerase (glucose), reversible, EC 5.1.3.3
   beta D-glucose ⇌ D-glucose  (cytosol)
   Genes: SO1_RS07020 or SO1_RS06385

22. Hexokinase (D-Glucose:ATP), EC 2.7.1.1, 2.7.1.2
   ATP + D-glucose → ADP + D-Glucose 6-phosphate + H+  (cytosol)
   Genes: SO1_RS14785

23. Enolase, EC 4.2.1.11
   D-Glycerate 2-phosphate ⇌ H2O + Phosphoenolpyruvate  (cytosol)
   Genes: 1157379.3.1411_3.peg

24. Pyruvate Kinase, EC 2.7.1.40
   ADP + H+ + Phosphoenolpyruvate → ATP + Pyruvate  (cytosol)
   Genes: 1157379.3.540_36.peg

25. L-Lactate Dehydrogenase, EC 1.1.1.27
   L-lactate + NAD+ ⇌ H+ + NADH + Pyruvate  (cytosol)
   Genes: SO1_RS18675 or SO1_RS04900

26. Pyruvate,phosphate dikinase., EC 2.7.9.1
   ATP + phosphate + Pyruvate → AMP + H+ + Phosphoenolpyruvate + Diphosphate  (cytosol)
   Genes: SO1_RS06725

27. fructose-1-phosphate kinase, EC 2.7.1.56
   ATP + D-Fructose 1-phosphate → ADP + D-Fructose 1,6-bisphosphate + H+  (cytosol)
   Genes: (SO1_RS05160 or SO1_RS10560) and (SO1_RS05160 or SO1_RS05280)

28. ATPD-glucose 6-phosphotransferase, EC 2.7.1.1
   ATP + beta D-glucose → ADP + beta-D-glucose 6-phosphate + H+  (cytosol)
   Genes: SO1_RS14785

29. Phosphofructokinase, EC 2.7.1.11
   ATP + D-Tagatose 6-phosphate → ADP + H+ + D-Tagatose 1,6-biphosphate  (cytosol)
   Genes: ((SO1_RS05160 or SO1_RS05280) and (SO1_RS05160 or SO1_RS10560)) or SO1_RS06830

30. Phosphoglycerate Mutase, EC 5.4.2.1, 5.4.2.11, 5.4.2.12
   D-Glycerate 2-phosphate ⇌ 3-Phospho-D-glycerate  (cytosol)
   Genes: 1157379.3.2810_33.peg

Genes: SO1_RS09620, SO1_RS07870, SO1_RS08695, SO1_RS18835, SO1_RS13910, SO1_RS18840, SO1_RS18930, SO1_RS09755, SO1_RS06115, SO1_RS10650, 1157379.3.1411_3.peg, 1157379.3.658_5.peg, 1157379.3.981_9.peg, SO1_RS05160, SO1_RS10560, SO1_RS05280, SO1_RS08720, SO1_RS07020, SO1_RS06385, SO1_RS14785, SO1_RS18675, SO1_RS04900, SO1_RS08420, SO1_RS08425, SO1_RS15690, 1157379.3.539_22.peg, SO1_RS06830, 1157379.3.898_27.peg, 1157379.3.967_27.peg, 1157379.3.1413_30.peg, 1157379.3.2810_33.peg, SO1_RS06390, SO1_RS16885, SO1_RS06725, 1157379.3.540_36.peg, 1157379.3.1412_45.peg

Subsystem: Glycolysis/gluconeogenesis